Path2Models BMID000000142625: D-Glutamine and D-glutamate metabolism
Organism: Staphylococcus aureus (strain TW20 / 0582)
6 reactions and 7 genes.
The model assigns no subsystems; reactions are grouped by the KEGG pathway of their KEGG reaction, so a group may be only a fragment of its pathway. Arrows are two-way because the pipeline did not curate directions.

reaction | equation | compartment | EC | gene rule | PMID
MNXR5205_i: UDP-N-acetylmuramoyl-L-alanine:D-glutamate ligase(ADP-forming) | H(+) + ADP + phosphate + UDP-N-acetylmuramoyl-L-alanyl-D-glutamate(4-) <-> UDP-N-acetylmuramoyl-L-alaninate(3-) + ATP + D-glutamate | intracellular | 6.3.2.9 | SATW20_11770 | -
MNXR31606_i: glutamate racemase | L-glutamate <-> D-glutamate | intracellular | 5.1.1.3 | SATW20_11440 | -
MNXR55986_i: UDP-N-acetylmuramate:L-alanine ligase (ADP-forming) | H(+) + UDP-N-acetylmuramoyl-L-alaninate(3-) + ADP + phosphate <-> ATP + L-alanine zwitterion + UDP-N-acetyl-alpha-D-muramate | intracellular | 6.3.2.8 | SATW20_17300 | -
MNXR32746_i: L-Glutamine amidohydrolase | H2O + L-glutamine zwitterion <-> NH4(+) + L-glutamate | intracellular | 1.4.1.13, 1.4.7.1, 3.5.1.2, 3.5.1.38, 4.3.3.6, 6.3.5.4, 6.3.5.5 | SATW20_13020 | -
MNXR32818_i: L-glutamate:NAD+ oxidoreductase (deaminating) | H2O + NAD(+) + L-glutamate <-> H(+) + NADH(2-) + NH4(+) + 2-oxoglutarate | intracellular | 1.4.1.2, 1.4.1.3, 1.4.1.4 | SATW20_09580 or SATW20_05400 or SATW20_05410 | -
MNXR33333_i: L-Glutamate:NADP+ oxidoreductase (deaminating) | H2O + NADP(+) + L-glutamate <-> H(+) + NH4(+) + 2-oxoglutarate + NADPH | intracellular | 1.4.1.13, 1.4.1.2, 1.4.1.3, 1.4.1.4 | SATW20_05400 or SATW20_05410 or SATW20_09580 | -

Genes: SATW20_09580, SATW20_05400, SATW20_05410, SATW20_17300, SATW20_11770, SATW20_11440, SATW20_13020